One subsystem of R_gnavus (DriesClose/Validation-PaRMMoSaHN), a genome-scale metabolic model of an organism or community that the file does not name: 5 reactions and 1 gene.

1. acyl-CoA oxidase (octadecanoyl-CoA), peroxisomal, EC 1.3.3.6
   H+ + O2 + strcoa → H2O2 + (2E)-Octadecenoyl-CoA  (cytosol)
   Genes: BPNJPA_01080

2. acyl-CoA oxidase (hexadecanoyl-CoA), peroxisomal, EC 1.3.3.6
   O2 + Palmitoyl-CoA → H2O2 + (2E)-Hexadecenoyl-CoA  (cytosol)
   Genes: BPNJPA_01080

3. acyl-CoA oxidase, EC 1.3.3.6
   O2 + Myristoyl-CoA → H2O2 + (2E)-Tetradecenoyl-CoA  (cytosol)
   Genes: BPNJPA_01080

4. acyl-CoA oxidase (dodecanoyl-CoA), peroxisomal, EC 1.3.3.6
   O2 + Lauroyl-CoA → H2O2 + (2E)-Dodecenoyl-CoA  (cytosol)
   Genes: BPNJPA_01080

5. acyl-CoA oxidase (decanoyl-CoA), peroxisomal, EC 1.3.3.6
   O2 + Decanoyl-CoA → H2O2 + (2E)-Decenoyl-CoA  (cytosol)
   Genes: BPNJPA_01080

Subsystem: 9-cis, 11-trans-octadecadienoyl-CoA degradation (isomerase-dependent, yeast)